Cardiolipin Biosynthesis CL(13:0/22:0/i-24:0/i-24:0) (SMP0195979, PW197672)

Organism: Homo sapiens
Category: Metabolite Pathway / Metabolic

Summary
Cardiolipin (CL) is an important component of the inner mitochondrial membrane where it constitutes about 20% of the total lipid composition. It is essential for the optimal function of numerous enzymes that are involved in mitochondrial energy metabolism (Wikipedia). Cardiolipin biosynthesis occurs mainly in the mitochondria, but there also exists an alternative synthesis route for CDP-diacylglycerol that takes place in the endoplasmic reticulum. This second route may supplement this pathway. All membrane-localized enzymes are coloured dark green in the image. First, dihydroxyacetone phosphate (or glycerone phosphate) from glycolysis is used by the cytosolic enzyme glycerol-3-phosphate dehydrogenase [NAD(+)] to synthesize sn-glycerol 3-phosphate. Second, the mitochondrial outer membrane enzyme glycerol-3-phosphate acyltransferase esterifies an acyl-group to the sn-1 position of sn-glycerol 3-phosphate to form 1-acyl-sn-glycerol 3-phosphate (lysophosphatidic acid or LPA). Third, the enzyme 1-acyl-sn-glycerol-3-phosphate acyltransferase converts LPA into phosphatidic acid (PA or 1,2-diacyl-sn-glycerol 3-phosphate) by esterifying an acyl-group to the sn-2 position of the glycerol backbone. PA is then transferred to the inner mitochondrial membrane to continue cardiolipin synthesis. Fourth, magnesium-dependent phosphatidate cytidylyltransferase catalyzes the conversion of PA into CDP-diacylglycerol. Fifth, CDP-diacylglycerol--glycerol-3-phosphate 3-phosphatidyltransferase synthesizes phosphatidylglycerophosphate (PGP). Sixth, phosphatidylglycerophosphatase and protein-tyrosine phosphatase dephosphorylates PGP to form phosphatidylglycerol (PG). Last, cardiolipin synthase catalyzes the synthesis of cardiolipin by transferring a phosphatidyl group from a second CDP-diacylglycerol to PG. It requires a divalent metal cation cofactor.

Reactions among these elements
1. Dihydroxyacetone phosphate + NADH => Glycerol 3-phosphate + NAD; catalyst: Glycerol-3-phosphate dehydrogenase [NAD(+)], cytoplasmic (GPD1)

Proteins
Glycerol-3-phosphate dehydrogenase [NAD(+)], cytoplasmic (GPD1, P21695); 1-Acyl-sn-glycerol-3-phosphate acyltransferase epsilon (AGPAT5, Q9NUQ2); Phosphatidate cytidylyltransferase 2 (CDS2, O95674); CDP-diacylglycerol--glycerol-3-phosphate 3-phosphatidyltransferase, mitochondrial (PGS1, Q32NB8); Phosphatidylglycerophosphatase and protein-tyrosine phosphatase 1 (PTPMT1, Q8WUK0); Cardiolipin synthase (CRLS1, Q9UJA2); Glycerol-3-phosphate acyltransferase

Genes in the diagram
GPAM

Metabolites
CDP-DG(i-24:0/i-24:0); Coenzyme A; Cytidine monophosphate; Cytidine triphosphate; Dihydroxyacetone phosphate; Docosanoyl-CoA; Glycerol 3-phosphate; Hydrogen Ion; NAD; NADH; PG(16:0/16:0); Phosphate; Pyrophosphate; Tridecanoyl-CoA; Water

References
PMID 16678169, PMID 21173190, PMID 22409430, PMID 16460752, PMID 24549054, PMID 7772607, PMID 14702039, PMID 17974005